A KEGG organism pathway
Organism: Nostoc sp. PCC 7524 (Prokaryotes > Bacteria > Cyanobacteriota > Nostoc)
Genes are placed on KEGG's reference pathway by orthology. The organism may not use every step.

Genes:
  Nos7524_2181: endonuclease III [K10773; EC 3.2.2.-, 4.2.99.18]
  Nos7524_4282: formamidopyrimidine-DNA glycosylase Fpg [K10563; EC 3.2.2.23, 4.2.99.18]
  Nos7524_0238: HhH-GPD superfamily base excision DNA repair protein [K01247; EC 3.2.2.21]
  Nos7524_3903: uracil-DNA glycosylase, family 4 [K21929; EC 3.2.2.27]
  Nos7524_2807: exodeoxyribonuclease III [K01142; EC 3.1.11.2]
  Nos7524_0537: DNA polymerase I [K02335; EC 2.7.7.7]
  Nos7524_2149: single-stranded DNA-specific exonuclease [K07462; EC 3.1.-.-]
  Nos7524_2167: single-stranded-DNA-specific exonuclease RecJ [K07462; EC 3.1.-.-]
  Nos7524_2292: DNA ligase, NAD-dependent [K01972; EC 6.5.1.2]

Name of this pathway: Base excision repair - Nostoc sp. PCC 7524
KEGG pathway nop03410
Class: Genetic Information Processing > Replication and repair

Base excision repair (BER) is the predominant DNA damage repair pathway for the processing of small base lesions, derived from oxidation and alkylation damages. BER is normally defined as DNA repair initiated by lesion-specific DNA glycosylases and completed by either of the two sub-pathways: short-patch BER where only one nucleotide is replaced and long-patch BER where 2-13 nucleotides are replaced. Each sub-pathway of BER relies on the formation of protein complexes that assemble at the site of the DNA lesion and facilitate repair in a coordinated fashion. This process of complex formation appears to provide an increase in specificity and efficiency to the BER pathway, thereby facilitating the maintenance of genome integrity by preventing the accumulation of highly toxic repair intermediates.
